Path2Models BMID000000141658: D-Glutamine and D-glutamate metabolism
Organism: Pseudomonas fulva (strain 12-X)
7 reactions and 27 genes.
The model assigns no subsystems; reactions are grouped by the KEGG pathway of their KEGG reaction, so a group may be only a fragment of its pathway. Arrows are two-way because the pipeline did not curate directions.

reaction | equation | compartment | EC | gene rule | PMID
MNXR32746_i: L-Glutamine amidohydrolase | H2O + L-glutamine zwitterion <-> NH4(+) + L-glutamate | intracellular | 1.4.1.13, 1.4.7.1, 3.5.1.2, 3.5.1.38, 4.3.3.6, 6.3.5.4, 6.3.5.5 | Psefu_4402 or Psefu_0225 or Psefu_0362 or Psefu_0363 or Psefu_1007 or Psefu_1212 or Psefu_1404 or Psefu_3896 or MetaCyc_GHQV_2006_MONOMER or MetaCyc_GHQV_436_MONOMER or MetaCyc_GHQV_437_MONOMER or MetaCyc_GHQV_2168_MONOMER or MetaCyc_GHQV_3670_MONOMER or MetaCyc_GHQV_4482_MONOMER | -
MNXR32818_i: L-glutamate:NAD+ oxidoreductase (deaminating) | H2O + NAD(+) + L-glutamate <-> H(+) + NADH(2-) + NH4(+) + 2-oxoglutarate | intracellular | 1.4.1.2, 1.4.1.3, 1.4.1.4 | Psefu_1848 or Psefu_3724 or Psefu_0430 or Psefu_0431 or MetaCyc_GHQV_1878_MONOMER | -
MNXR33333_i: L-Glutamate:NADP+ oxidoreductase (deaminating) | H2O + NADP(+) + L-glutamate <-> H(+) + NH4(+) + 2-oxoglutarate + NADPH | intracellular | 1.4.1.13, 1.4.1.2, 1.4.1.3, 1.4.1.4 | Psefu_3724 or Psefu_0430 or Psefu_0431 or Psefu_1848 or MetaCyc_GHQV_437_MONOMER or MetaCyc_GHQV_3797_MONOMER | -
MNXR6613_i: D-Glutamine amidohydrolase | NH4(+) + D-glutamate <-> D-glutamine + H2O | intracellular | 3.5.1.2, 3.5.1.35, 3.5.1.38 | Psefu_4402 | -
MNXR31606_i: glutamate racemase | L-glutamate <-> D-glutamate | intracellular | 5.1.1.3 | Psefu_0929 or MetaCyc_GHQV_955_MONOMER | -
MNXR5205_i: UDP-N-acetylmuramoyl-L-alanine:D-glutamate ligase(ADP-forming) | H(+) + ADP + phosphate + UDP-N-acetylmuramoyl-L-alanyl-D-glutamate(4-) <-> UDP-N-acetylmuramoyl-L-alaninate(3-) + ATP + D-glutamate | intracellular | 6.3.2.9 | Psefu_3567 or MetaCyc_GHQV_3637_MONOMER | -
MNXR55986_i: UDP-N-acetylmuramate:L-alanine ligase (ADP-forming) | H(+) + UDP-N-acetylmuramoyl-L-alaninate(3-) + ADP + phosphate <-> ATP + L-alanine zwitterion + UDP-N-acetyl-alpha-D-muramate | intracellular | 6.3.2.8 | Psefu_3564 or MetaCyc_GHQV_766_MONOMER or MetaCyc_GHQV_3634_MONOMER | -

Genes: Psefu_1848, Psefu_3724, Psefu_0430, Psefu_0431, MetaCyc_GHQV_1878_MONOMER, MetaCyc_GHQV_437_MONOMER, MetaCyc_GHQV_3797_MONOMER, Psefu_4402, Psefu_0225, Psefu_0362, Psefu_0363, Psefu_1007, Psefu_1212, Psefu_1404, Psefu_3896, MetaCyc_GHQV_2006_MONOMER, MetaCyc_GHQV_436_MONOMER, MetaCyc_GHQV_2168_MONOMER, MetaCyc_GHQV_3670_MONOMER, MetaCyc_GHQV_4482_MONOMER, Psefu_3564, MetaCyc_GHQV_766_MONOMER, MetaCyc_GHQV_3634_MONOMER, Psefu_3567, MetaCyc_GHQV_3637_MONOMER, Psefu_0929, MetaCyc_GHQV_955_MONOMER